Protein degradation in Homo sapiens (part 1 of 2)
Subsystem of ecModel (SysBioChalmers/EnzymeConstrained_humanModels), a genome-scale metabolic model of Homo sapiens. It holds 80 reactions and 16 genes.

- 43 ATP + 43 H2O + mitoApo-[ACP] → 43 ADP + 3 alanine + arginine + asparagine + 13 aspartate + cysteine + 9 glutamate + 3 glutamine + 3 glycine + histidine + 8 isoleucine + 10 leucine + 7 lysine + 5 methionine + 3 phenylalanine + 43 Pi + 5 proline + 3 serine + threonine + 4 tyrosine + 6 valine in the mitochondria. HMR_5267, no gene assigned.
- apoA1 + 133 ATP + 133 H2O → 133 ADP + 23 alanine + 17 arginine + 5 asparagine + 16 aspartate + 30 glutamate + 19 glutamine + 11 glycine + 6 histidine + 41 leucine + 22 lysine + 4 methionine + 8 phenylalanine + 133 Pi + 10 proline + 16 serine + 12 threonine + 5 tryptophan + 7 tyrosine + 15 valine in the cytosol. HMR_5283, no gene assigned.
- antichymotrypsin + 211 ATP + 211 H2O → pmet_HMR_5261 in the lysosome. (arm), encoded by CTSA or LGMN or CTSZ or CTSH or CTSC or CTSD or CTSL or CTSV or CTSK or CTSS or CTSB or TPP1 or CTSE or CTSO.
- 1.5632e-07 prot_P10619 [extracellular] + pmet_HMR_5261 [lysosome] → 211 ADP [lysosome] + 34 alanine [lysosome] + 16 arginine [lysosome] + 19 asparagine [lysosome] + 25 aspartate [lysosome] + 3 cysteine [lysosome] + 29 glutamate [lysosome] + 17 glutamine [lysosome] + 16 glycine [lysosome] + 9 histidine [lysosome] + 20 isoleucine [lysosome] + 59 leucine [lysosome] + 26 lysine [lysosome] + 14 methionine [lysosome] + 25 phenylalanine [lysosome] + 211 Pi [lysosome] + 16 proline [lysosome] + 30 serine [lysosome] + 29 threonine [lysosome] + 3 tryptophan [lysosome] + 9 tyrosine [lysosome] + 24 valine [lysosome]. (No1), encoded by CTSA.
- pmet_HMR_5261 [lysosome] + 6.0386e-06 prot_Q99538 [extracellular] → 211 ADP [lysosome] + 34 alanine [lysosome] + 16 arginine [lysosome] + 19 asparagine [lysosome] + 25 aspartate [lysosome] + 3 cysteine [lysosome] + 29 glutamate [lysosome] + 17 glutamine [lysosome] + 16 glycine [lysosome] + 9 histidine [lysosome] + 20 isoleucine [lysosome] + 59 leucine [lysosome] + 26 lysine [lysosome] + 14 methionine [lysosome] + 25 phenylalanine [lysosome] + 211 Pi [lysosome] + 16 proline [lysosome] + 30 serine [lysosome] + 29 threonine [lysosome] + 3 tryptophan [lysosome] + 9 tyrosine [lysosome] + 24 valine [lysosome]. (No2), encoded by LGMN.
- pmet_HMR_5261 [lysosome] + 4.5687e-05 prot_Q9UBR2 [extracellular] → 211 ADP [lysosome] + 34 alanine [lysosome] + 16 arginine [lysosome] + 19 asparagine [lysosome] + 25 aspartate [lysosome] + 3 cysteine [lysosome] + 29 glutamate [lysosome] + 17 glutamine [lysosome] + 16 glycine [lysosome] + 9 histidine [lysosome] + 20 isoleucine [lysosome] + 59 leucine [lysosome] + 26 lysine [lysosome] + 14 methionine [lysosome] + 25 phenylalanine [lysosome] + 211 Pi [lysosome] + 16 proline [lysosome] + 30 serine [lysosome] + 29 threonine [lysosome] + 3 tryptophan [lysosome] + 9 tyrosine [lysosome] + 24 valine [lysosome]. (No3), encoded by CTSZ.
- pmet_HMR_5261 [lysosome] + 0.00010979 prot_P09668 [extracellular] → 211 ADP [lysosome] + 34 alanine [lysosome] + 16 arginine [lysosome] + 19 asparagine [lysosome] + 25 aspartate [lysosome] + 3 cysteine [lysosome] + 29 glutamate [lysosome] + 17 glutamine [lysosome] + 16 glycine [lysosome] + 9 histidine [lysosome] + 20 isoleucine [lysosome] + 59 leucine [lysosome] + 26 lysine [lysosome] + 14 methionine [lysosome] + 25 phenylalanine [lysosome] + 211 Pi [lysosome] + 16 proline [lysosome] + 30 serine [lysosome] + 29 threonine [lysosome] + 3 tryptophan [lysosome] + 9 tyrosine [lysosome] + 24 valine [lysosome]. (No4), encoded by CTSH.
- pmet_HMR_5261 [lysosome] + 9.4805e-07 prot_P53634 [extracellular] → 211 ADP [lysosome] + 34 alanine [lysosome] + 16 arginine [lysosome] + 19 asparagine [lysosome] + 25 aspartate [lysosome] + 3 cysteine [lysosome] + 29 glutamate [lysosome] + 17 glutamine [lysosome] + 16 glycine [lysosome] + 9 histidine [lysosome] + 20 isoleucine [lysosome] + 59 leucine [lysosome] + 26 lysine [lysosome] + 14 methionine [lysosome] + 25 phenylalanine [lysosome] + 211 Pi [lysosome] + 16 proline [lysosome] + 30 serine [lysosome] + 29 threonine [lysosome] + 3 tryptophan [lysosome] + 9 tyrosine [lysosome] + 24 valine [lysosome]. (No5), encoded by CTSC.
- pmet_HMR_5261 [lysosome] + 8.8464e-06 prot_P07339 [extracellular] → 211 ADP [lysosome] + 34 alanine [lysosome] + 16 arginine [lysosome] + 19 asparagine [lysosome] + 25 aspartate [lysosome] + 3 cysteine [lysosome] + 29 glutamate [lysosome] + 17 glutamine [lysosome] + 16 glycine [lysosome] + 9 histidine [lysosome] + 20 isoleucine [lysosome] + 59 leucine [lysosome] + 26 lysine [lysosome] + 14 methionine [lysosome] + 25 phenylalanine [lysosome] + 211 Pi [lysosome] + 16 proline [lysosome] + 30 serine [lysosome] + 29 threonine [lysosome] + 3 tryptophan [lysosome] + 9 tyrosine [lysosome] + 24 valine [lysosome]. (No6), encoded by CTSD.
- pmet_HMR_5261 [lysosome] + 5.5556e-06 prot_P07711 [extracellular] → 211 ADP [lysosome] + 34 alanine [lysosome] + 16 arginine [lysosome] + 19 asparagine [lysosome] + 25 aspartate [lysosome] + 3 cysteine [lysosome] + 29 glutamate [lysosome] + 17 glutamine [lysosome] + 16 glycine [lysosome] + 9 histidine [lysosome] + 20 isoleucine [lysosome] + 59 leucine [lysosome] + 26 lysine [lysosome] + 14 methionine [lysosome] + 25 phenylalanine [lysosome] + 211 Pi [lysosome] + 16 proline [lysosome] + 30 serine [lysosome] + 29 threonine [lysosome] + 3 tryptophan [lysosome] + 9 tyrosine [lysosome] + 24 valine [lysosome]. (No7), encoded by CTSL.
- pmet_HMR_5261 [lysosome] + 1.7806e-06 prot_O60911 [extracellular] → 211 ADP [lysosome] + 34 alanine [lysosome] + 16 arginine [lysosome] + 19 asparagine [lysosome] + 25 aspartate [lysosome] + 3 cysteine [lysosome] + 29 glutamate [lysosome] + 17 glutamine [lysosome] + 16 glycine [lysosome] + 9 histidine [lysosome] + 20 isoleucine [lysosome] + 59 leucine [lysosome] + 26 lysine [lysosome] + 14 methionine [lysosome] + 25 phenylalanine [lysosome] + 211 Pi [lysosome] + 16 proline [lysosome] + 30 serine [lysosome] + 29 threonine [lysosome] + 3 tryptophan [lysosome] + 9 tyrosine [lysosome] + 24 valine [lysosome]. (No8), encoded by CTSV.
- pmet_HMR_5261 [lysosome] + 3.0525e-06 prot_P43235 [extracellular] → 211 ADP [lysosome] + 34 alanine [lysosome] + 16 arginine [lysosome] + 19 asparagine [lysosome] + 25 aspartate [lysosome] + 3 cysteine [lysosome] + 29 glutamate [lysosome] + 17 glutamine [lysosome] + 16 glycine [lysosome] + 9 histidine [lysosome] + 20 isoleucine [lysosome] + 59 leucine [lysosome] + 26 lysine [lysosome] + 14 methionine [lysosome] + 25 phenylalanine [lysosome] + 211 Pi [lysosome] + 16 proline [lysosome] + 30 serine [lysosome] + 29 threonine [lysosome] + 3 tryptophan [lysosome] + 9 tyrosine [lysosome] + 24 valine [lysosome]. (No9), encoded by CTSK.
- pmet_HMR_5261 [lysosome] + 6.3131e-06 prot_P25774 [extracellular] → 211 ADP [lysosome] + 34 alanine [lysosome] + 16 arginine [lysosome] + 19 asparagine [lysosome] + 25 aspartate [lysosome] + 3 cysteine [lysosome] + 29 glutamate [lysosome] + 17 glutamine [lysosome] + 16 glycine [lysosome] + 9 histidine [lysosome] + 20 isoleucine [lysosome] + 59 leucine [lysosome] + 26 lysine [lysosome] + 14 methionine [lysosome] + 25 phenylalanine [lysosome] + 211 Pi [lysosome] + 16 proline [lysosome] + 30 serine [lysosome] + 29 threonine [lysosome] + 3 tryptophan [lysosome] + 9 tyrosine [lysosome] + 24 valine [lysosome]. (No10), encoded by CTSS.
- pmet_HMR_5261 [lysosome] + 7.6313e-07 prot_P07858 [extracellular] → 211 ADP [lysosome] + 34 alanine [lysosome] + 16 arginine [lysosome] + 19 asparagine [lysosome] + 25 aspartate [lysosome] + 3 cysteine [lysosome] + 29 glutamate [lysosome] + 17 glutamine [lysosome] + 16 glycine [lysosome] + 9 histidine [lysosome] + 20 isoleucine [lysosome] + 59 leucine [lysosome] + 26 lysine [lysosome] + 14 methionine [lysosome] + 25 phenylalanine [lysosome] + 211 Pi [lysosome] + 16 proline [lysosome] + 30 serine [lysosome] + 29 threonine [lysosome] + 3 tryptophan [lysosome] + 9 tyrosine [lysosome] + 24 valine [lysosome]. (No11), encoded by CTSB.
- pmet_HMR_5261 [lysosome] + 6.6677e-06 prot_O14773 [extracellular] → 211 ADP [lysosome] + 34 alanine [lysosome] + 16 arginine [lysosome] + 19 asparagine [lysosome] + 25 aspartate [lysosome] + 3 cysteine [lysosome] + 29 glutamate [lysosome] + 17 glutamine [lysosome] + 16 glycine [lysosome] + 9 histidine [lysosome] + 20 isoleucine [lysosome] + 59 leucine [lysosome] + 26 lysine [lysosome] + 14 methionine [lysosome] + 25 phenylalanine [lysosome] + 211 Pi [lysosome] + 16 proline [lysosome] + 30 serine [lysosome] + 29 threonine [lysosome] + 3 tryptophan [lysosome] + 9 tyrosine [lysosome] + 24 valine [lysosome]. (No12), encoded by TPP1.
- pmet_HMR_5261 [lysosome] + 7.716e-07 prot_P14091 [extracellular] → 211 ADP [lysosome] + 34 alanine [lysosome] + 16 arginine [lysosome] + 19 asparagine [lysosome] + 25 aspartate [lysosome] + 3 cysteine [lysosome] + 29 glutamate [lysosome] + 17 glutamine [lysosome] + 16 glycine [lysosome] + 9 histidine [lysosome] + 20 isoleucine [lysosome] + 59 leucine [lysosome] + 26 lysine [lysosome] + 14 methionine [lysosome] + 25 phenylalanine [lysosome] + 211 Pi [lysosome] + 16 proline [lysosome] + 30 serine [lysosome] + 29 threonine [lysosome] + 3 tryptophan [lysosome] + 9 tyrosine [lysosome] + 24 valine [lysosome]. (No13), encoded by CTSE.
- pmet_HMR_5261 [lysosome] + 7.6313e-07 prot_P43234 [extracellular] → 211 ADP [lysosome] + 34 alanine [lysosome] + 16 arginine [lysosome] + 19 asparagine [lysosome] + 25 aspartate [lysosome] + 3 cysteine [lysosome] + 29 glutamate [lysosome] + 17 glutamine [lysosome] + 16 glycine [lysosome] + 9 histidine [lysosome] + 20 isoleucine [lysosome] + 59 leucine [lysosome] + 26 lysine [lysosome] + 14 methionine [lysosome] + 25 phenylalanine [lysosome] + 211 Pi [lysosome] + 16 proline [lysosome] + 30 serine [lysosome] + 29 threonine [lysosome] + 3 tryptophan [lysosome] + 9 tyrosine [lysosome] + 24 valine [lysosome]. (No14), encoded by CTSO.
- antitrypsin + 209 ATP + 209 H2O → pmet_HMR_5263 in the lysosome. (arm), encoded by CTSA or LGMN or CTSZ or CTSH or CTSC or CTSD or CTSL or CTSV or CTSK or CTSS or CTSB or TPP1 or CTSE or CTSO.
- 1.5632e-07 prot_P10619 [extracellular] + pmet_HMR_5263 [lysosome] → 209 ADP [lysosome] + 26 alanine [lysosome] + 7 arginine [lysosome] + 19 asparagine [lysosome] + 24 aspartate [lysosome] + 3 cysteine [lysosome] + 32 glutamate [lysosome] + 18 glutamine [lysosome] + 24 glycine [lysosome] + 13 histidine [lysosome] + 20 isoleucine [lysosome] + 51 leucine [lysosome] + 34 lysine [lysosome] + 10 methionine [lysosome] + 27 phenylalanine [lysosome] + 209 Pi [lysosome] + 19 proline [lysosome] + 25 serine [lysosome] + 30 threonine [lysosome] + 3 tryptophan [lysosome] + 6 tyrosine [lysosome] + 27 valine [lysosome]. (No1), encoded by CTSA.
- 6.0386e-06 prot_Q99538 [extracellular] + pmet_HMR_5263 [lysosome] → 209 ADP [lysosome] + 26 alanine [lysosome] + 7 arginine [lysosome] + 19 asparagine [lysosome] + 24 aspartate [lysosome] + 3 cysteine [lysosome] + 32 glutamate [lysosome] + 18 glutamine [lysosome] + 24 glycine [lysosome] + 13 histidine [lysosome] + 20 isoleucine [lysosome] + 51 leucine [lysosome] + 34 lysine [lysosome] + 10 methionine [lysosome] + 27 phenylalanine [lysosome] + 209 Pi [lysosome] + 19 proline [lysosome] + 25 serine [lysosome] + 30 threonine [lysosome] + 3 tryptophan [lysosome] + 6 tyrosine [lysosome] + 27 valine [lysosome]. (No2), encoded by LGMN.
- 4.5687e-05 prot_Q9UBR2 [extracellular] + pmet_HMR_5263 [lysosome] → 209 ADP [lysosome] + 26 alanine [lysosome] + 7 arginine [lysosome] + 19 asparagine [lysosome] + 24 aspartate [lysosome] + 3 cysteine [lysosome] + 32 glutamate [lysosome] + 18 glutamine [lysosome] + 24 glycine [lysosome] + 13 histidine [lysosome] + 20 isoleucine [lysosome] + 51 leucine [lysosome] + 34 lysine [lysosome] + 10 methionine [lysosome] + 27 phenylalanine [lysosome] + 209 Pi [lysosome] + 19 proline [lysosome] + 25 serine [lysosome] + 30 threonine [lysosome] + 3 tryptophan [lysosome] + 6 tyrosine [lysosome] + 27 valine [lysosome]. (No3), encoded by CTSZ.
- 0.00010979 prot_P09668 [extracellular] + pmet_HMR_5263 [lysosome] → 209 ADP [lysosome] + 26 alanine [lysosome] + 7 arginine [lysosome] + 19 asparagine [lysosome] + 24 aspartate [lysosome] + 3 cysteine [lysosome] + 32 glutamate [lysosome] + 18 glutamine [lysosome] + 24 glycine [lysosome] + 13 histidine [lysosome] + 20 isoleucine [lysosome] + 51 leucine [lysosome] + 34 lysine [lysosome] + 10 methionine [lysosome] + 27 phenylalanine [lysosome] + 209 Pi [lysosome] + 19 proline [lysosome] + 25 serine [lysosome] + 30 threonine [lysosome] + 3 tryptophan [lysosome] + 6 tyrosine [lysosome] + 27 valine [lysosome]. (No4), encoded by CTSH.
- 9.4805e-07 prot_P53634 [extracellular] + pmet_HMR_5263 [lysosome] → 209 ADP [lysosome] + 26 alanine [lysosome] + 7 arginine [lysosome] + 19 asparagine [lysosome] + 24 aspartate [lysosome] + 3 cysteine [lysosome] + 32 glutamate [lysosome] + 18 glutamine [lysosome] + 24 glycine [lysosome] + 13 histidine [lysosome] + 20 isoleucine [lysosome] + 51 leucine [lysosome] + 34 lysine [lysosome] + 10 methionine [lysosome] + 27 phenylalanine [lysosome] + 209 Pi [lysosome] + 19 proline [lysosome] + 25 serine [lysosome] + 30 threonine [lysosome] + 3 tryptophan [lysosome] + 6 tyrosine [lysosome] + 27 valine [lysosome]. (No5), encoded by CTSC.
- 8.8464e-06 prot_P07339 [extracellular] + pmet_HMR_5263 [lysosome] → 209 ADP [lysosome] + 26 alanine [lysosome] + 7 arginine [lysosome] + 19 asparagine [lysosome] + 24 aspartate [lysosome] + 3 cysteine [lysosome] + 32 glutamate [lysosome] + 18 glutamine [lysosome] + 24 glycine [lysosome] + 13 histidine [lysosome] + 20 isoleucine [lysosome] + 51 leucine [lysosome] + 34 lysine [lysosome] + 10 methionine [lysosome] + 27 phenylalanine [lysosome] + 209 Pi [lysosome] + 19 proline [lysosome] + 25 serine [lysosome] + 30 threonine [lysosome] + 3 tryptophan [lysosome] + 6 tyrosine [lysosome] + 27 valine [lysosome]. (No6), encoded by CTSD.
- 5.5556e-06 prot_P07711 [extracellular] + pmet_HMR_5263 [lysosome] → 209 ADP [lysosome] + 26 alanine [lysosome] + 7 arginine [lysosome] + 19 asparagine [lysosome] + 24 aspartate [lysosome] + 3 cysteine [lysosome] + 32 glutamate [lysosome] + 18 glutamine [lysosome] + 24 glycine [lysosome] + 13 histidine [lysosome] + 20 isoleucine [lysosome] + 51 leucine [lysosome] + 34 lysine [lysosome] + 10 methionine [lysosome] + 27 phenylalanine [lysosome] + 209 Pi [lysosome] + 19 proline [lysosome] + 25 serine [lysosome] + 30 threonine [lysosome] + 3 tryptophan [lysosome] + 6 tyrosine [lysosome] + 27 valine [lysosome]. (No7), encoded by CTSL.
- 1.7806e-06 prot_O60911 [extracellular] + pmet_HMR_5263 [lysosome] → 209 ADP [lysosome] + 26 alanine [lysosome] + 7 arginine [lysosome] + 19 asparagine [lysosome] + 24 aspartate [lysosome] + 3 cysteine [lysosome] + 32 glutamate [lysosome] + 18 glutamine [lysosome] + 24 glycine [lysosome] + 13 histidine [lysosome] + 20 isoleucine [lysosome] + 51 leucine [lysosome] + 34 lysine [lysosome] + 10 methionine [lysosome] + 27 phenylalanine [lysosome] + 209 Pi [lysosome] + 19 proline [lysosome] + 25 serine [lysosome] + 30 threonine [lysosome] + 3 tryptophan [lysosome] + 6 tyrosine [lysosome] + 27 valine [lysosome]. (No8), encoded by CTSV.
- 3.0525e-06 prot_P43235 [extracellular] + pmet_HMR_5263 [lysosome] → 209 ADP [lysosome] + 26 alanine [lysosome] + 7 arginine [lysosome] + 19 asparagine [lysosome] + 24 aspartate [lysosome] + 3 cysteine [lysosome] + 32 glutamate [lysosome] + 18 glutamine [lysosome] + 24 glycine [lysosome] + 13 histidine [lysosome] + 20 isoleucine [lysosome] + 51 leucine [lysosome] + 34 lysine [lysosome] + 10 methionine [lysosome] + 27 phenylalanine [lysosome] + 209 Pi [lysosome] + 19 proline [lysosome] + 25 serine [lysosome] + 30 threonine [lysosome] + 3 tryptophan [lysosome] + 6 tyrosine [lysosome] + 27 valine [lysosome]. (No9), encoded by CTSK.
- 6.3131e-06 prot_P25774 [extracellular] + pmet_HMR_5263 [lysosome] → 209 ADP [lysosome] + 26 alanine [lysosome] + 7 arginine [lysosome] + 19 asparagine [lysosome] + 24 aspartate [lysosome] + 3 cysteine [lysosome] + 32 glutamate [lysosome] + 18 glutamine [lysosome] + 24 glycine [lysosome] + 13 histidine [lysosome] + 20 isoleucine [lysosome] + 51 leucine [lysosome] + 34 lysine [lysosome] + 10 methionine [lysosome] + 27 phenylalanine [lysosome] + 209 Pi [lysosome] + 19 proline [lysosome] + 25 serine [lysosome] + 30 threonine [lysosome] + 3 tryptophan [lysosome] + 6 tyrosine [lysosome] + 27 valine [lysosome]. (No10), encoded by CTSS.
- 7.6313e-07 prot_P07858 [extracellular] + pmet_HMR_5263 [lysosome] → 209 ADP [lysosome] + 26 alanine [lysosome] + 7 arginine [lysosome] + 19 asparagine [lysosome] + 24 aspartate [lysosome] + 3 cysteine [lysosome] + 32 glutamate [lysosome] + 18 glutamine [lysosome] + 24 glycine [lysosome] + 13 histidine [lysosome] + 20 isoleucine [lysosome] + 51 leucine [lysosome] + 34 lysine [lysosome] + 10 methionine [lysosome] + 27 phenylalanine [lysosome] + 209 Pi [lysosome] + 19 proline [lysosome] + 25 serine [lysosome] + 30 threonine [lysosome] + 3 tryptophan [lysosome] + 6 tyrosine [lysosome] + 27 valine [lysosome]. (No11), encoded by CTSB.
- 6.6677e-06 prot_O14773 [extracellular] + pmet_HMR_5263 [lysosome] → 209 ADP [lysosome] + 26 alanine [lysosome] + 7 arginine [lysosome] + 19 asparagine [lysosome] + 24 aspartate [lysosome] + 3 cysteine [lysosome] + 32 glutamate [lysosome] + 18 glutamine [lysosome] + 24 glycine [lysosome] + 13 histidine [lysosome] + 20 isoleucine [lysosome] + 51 leucine [lysosome] + 34 lysine [lysosome] + 10 methionine [lysosome] + 27 phenylalanine [lysosome] + 209 Pi [lysosome] + 19 proline [lysosome] + 25 serine [lysosome] + 30 threonine [lysosome] + 3 tryptophan [lysosome] + 6 tyrosine [lysosome] + 27 valine [lysosome]. (No12), encoded by TPP1.
- 7.716e-07 prot_P14091 [extracellular] + pmet_HMR_5263 [lysosome] → 209 ADP [lysosome] + 26 alanine [lysosome] + 7 arginine [lysosome] + 19 asparagine [lysosome] + 24 aspartate [lysosome] + 3 cysteine [lysosome] + 32 glutamate [lysosome] + 18 glutamine [lysosome] + 24 glycine [lysosome] + 13 histidine [lysosome] + 20 isoleucine [lysosome] + 51 leucine [lysosome] + 34 lysine [lysosome] + 10 methionine [lysosome] + 27 phenylalanine [lysosome] + 209 Pi [lysosome] + 19 proline [lysosome] + 25 serine [lysosome] + 30 threonine [lysosome] + 3 tryptophan [lysosome] + 6 tyrosine [lysosome] + 27 valine [lysosome]. (No13), encoded by CTSE.
- 7.6313e-07 prot_P43234 [extracellular] + pmet_HMR_5263 [lysosome] → 209 ADP [lysosome] + 26 alanine [lysosome] + 7 arginine [lysosome] + 19 asparagine [lysosome] + 24 aspartate [lysosome] + 3 cysteine [lysosome] + 32 glutamate [lysosome] + 18 glutamine [lysosome] + 24 glycine [lysosome] + 13 histidine [lysosome] + 20 isoleucine [lysosome] + 51 leucine [lysosome] + 34 lysine [lysosome] + 10 methionine [lysosome] + 27 phenylalanine [lysosome] + 209 Pi [lysosome] + 19 proline [lysosome] + 25 serine [lysosome] + 30 threonine [lysosome] + 3 tryptophan [lysosome] + 6 tyrosine [lysosome] + 27 valine [lysosome]. (No14), encoded by CTSO.
- 203 ATP + 203 H2O + haptoglobin → pmet_HMR_5274 in the lysosome. (arm), encoded by CTSA or LGMN or CTSZ or CTSH or CTSC or CTSD or CTSL or CTSV or CTSK or CTSS or CTSB or TPP1 or CTSE or CTSO.
- 1.5632e-07 prot_P10619 [extracellular] + pmet_HMR_5274 [lysosome] → 203 ADP [lysosome] + 30 alanine [lysosome] + 9 arginine [lysosome] + 21 asparagine [lysosome] + 25 aspartate [lysosome] + 12 cysteine [lysosome] + 25 glutamate [lysosome] + 17 glutamine [lysosome] + 31 glycine [lysosome] + 13 histidine [lysosome] + 18 isoleucine [lysosome] + 31 leucine [lysosome] + 35 lysine [lysosome] + 5 methionine [lysosome] + 8 phenylalanine [lysosome] + 203 Pi [lysosome] + 21 proline [lysosome] + 18 serine [lysosome] + 22 threonine [lysosome] + 8 tryptophan [lysosome] + 21 tyrosine [lysosome] + 36 valine [lysosome]. (No1), encoded by CTSA.
- 6.0386e-06 prot_Q99538 [extracellular] + pmet_HMR_5274 [lysosome] → 203 ADP [lysosome] + 30 alanine [lysosome] + 9 arginine [lysosome] + 21 asparagine [lysosome] + 25 aspartate [lysosome] + 12 cysteine [lysosome] + 25 glutamate [lysosome] + 17 glutamine [lysosome] + 31 glycine [lysosome] + 13 histidine [lysosome] + 18 isoleucine [lysosome] + 31 leucine [lysosome] + 35 lysine [lysosome] + 5 methionine [lysosome] + 8 phenylalanine [lysosome] + 203 Pi [lysosome] + 21 proline [lysosome] + 18 serine [lysosome] + 22 threonine [lysosome] + 8 tryptophan [lysosome] + 21 tyrosine [lysosome] + 36 valine [lysosome]. (No2), encoded by LGMN.
- 4.5687e-05 prot_Q9UBR2 [extracellular] + pmet_HMR_5274 [lysosome] → 203 ADP [lysosome] + 30 alanine [lysosome] + 9 arginine [lysosome] + 21 asparagine [lysosome] + 25 aspartate [lysosome] + 12 cysteine [lysosome] + 25 glutamate [lysosome] + 17 glutamine [lysosome] + 31 glycine [lysosome] + 13 histidine [lysosome] + 18 isoleucine [lysosome] + 31 leucine [lysosome] + 35 lysine [lysosome] + 5 methionine [lysosome] + 8 phenylalanine [lysosome] + 203 Pi [lysosome] + 21 proline [lysosome] + 18 serine [lysosome] + 22 threonine [lysosome] + 8 tryptophan [lysosome] + 21 tyrosine [lysosome] + 36 valine [lysosome]. (No3), encoded by CTSZ.
- 0.00010979 prot_P09668 [extracellular] + pmet_HMR_5274 [lysosome] → 203 ADP [lysosome] + 30 alanine [lysosome] + 9 arginine [lysosome] + 21 asparagine [lysosome] + 25 aspartate [lysosome] + 12 cysteine [lysosome] + 25 glutamate [lysosome] + 17 glutamine [lysosome] + 31 glycine [lysosome] + 13 histidine [lysosome] + 18 isoleucine [lysosome] + 31 leucine [lysosome] + 35 lysine [lysosome] + 5 methionine [lysosome] + 8 phenylalanine [lysosome] + 203 Pi [lysosome] + 21 proline [lysosome] + 18 serine [lysosome] + 22 threonine [lysosome] + 8 tryptophan [lysosome] + 21 tyrosine [lysosome] + 36 valine [lysosome]. (No4), encoded by CTSH.
- 9.4805e-07 prot_P53634 [extracellular] + pmet_HMR_5274 [lysosome] → 203 ADP [lysosome] + 30 alanine [lysosome] + 9 arginine [lysosome] + 21 asparagine [lysosome] + 25 aspartate [lysosome] + 12 cysteine [lysosome] + 25 glutamate [lysosome] + 17 glutamine [lysosome] + 31 glycine [lysosome] + 13 histidine [lysosome] + 18 isoleucine [lysosome] + 31 leucine [lysosome] + 35 lysine [lysosome] + 5 methionine [lysosome] + 8 phenylalanine [lysosome] + 203 Pi [lysosome] + 21 proline [lysosome] + 18 serine [lysosome] + 22 threonine [lysosome] + 8 tryptophan [lysosome] + 21 tyrosine [lysosome] + 36 valine [lysosome]. (No5), encoded by CTSC.
- 8.8464e-06 prot_P07339 [extracellular] + pmet_HMR_5274 [lysosome] → 203 ADP [lysosome] + 30 alanine [lysosome] + 9 arginine [lysosome] + 21 asparagine [lysosome] + 25 aspartate [lysosome] + 12 cysteine [lysosome] + 25 glutamate [lysosome] + 17 glutamine [lysosome] + 31 glycine [lysosome] + 13 histidine [lysosome] + 18 isoleucine [lysosome] + 31 leucine [lysosome] + 35 lysine [lysosome] + 5 methionine [lysosome] + 8 phenylalanine [lysosome] + 203 Pi [lysosome] + 21 proline [lysosome] + 18 serine [lysosome] + 22 threonine [lysosome] + 8 tryptophan [lysosome] + 21 tyrosine [lysosome] + 36 valine [lysosome]. (No6), encoded by CTSD.
- 5.5556e-06 prot_P07711 [extracellular] + pmet_HMR_5274 [lysosome] → 203 ADP [lysosome] + 30 alanine [lysosome] + 9 arginine [lysosome] + 21 asparagine [lysosome] + 25 aspartate [lysosome] + 12 cysteine [lysosome] + 25 glutamate [lysosome] + 17 glutamine [lysosome] + 31 glycine [lysosome] + 13 histidine [lysosome] + 18 isoleucine [lysosome] + 31 leucine [lysosome] + 35 lysine [lysosome] + 5 methionine [lysosome] + 8 phenylalanine [lysosome] + 203 Pi [lysosome] + 21 proline [lysosome] + 18 serine [lysosome] + 22 threonine [lysosome] + 8 tryptophan [lysosome] + 21 tyrosine [lysosome] + 36 valine [lysosome]. (No7), encoded by CTSL.